525284.18 (emmamglass/PATHGENN): Peptidoglycan biosynthesis
Organism: Gardnerella vaginalis ATCC 14019
6 reactions and 6 genes.
The model file names no subsystems; reactions are grouped by the subsystem or pathway that their identifiers have in BiGG, VMH, KEGG or MetaCyc, so a group may be only a fragment of its pathway.
Gene identifiers with a prefix, such as gvg:HMPREF0421_20470, appear to be sequence matches in KEGG and can belong to other species.

- UDP-N-acetylmuramoyl-L-alanyl-D-glutamyl-L-lysine + ATP + Ala-Ala ⇌ UDP-N-acetylmuramoyl-L-alanyl-D-glutamyl-L-lysyl-D-alanyl-D-alanine + ADP + Phosphate + H+ in the cytosol. Udp-N-Acetylmuramoyl-L-Alanyl-D-Glutamyl-L-Lysine:Alanyl-D-Alanine Ligase (Adp-Forming) (EC 6.3.2.10), encoded by gvg:HMPREF0421_20470 or slac:SKTS_14590.
- Bactoprenyl diphosphate + H2O → Phosphate + 2 H+ + Undecaprenylphosphate in the cytosol. Undecaprenyl-diphosphate phosphohydrolase (EC 3.6.1.27), encoded by lje:BUE77_02575.
- Undecaprenylphosphate + UDPMurAc(oyl-L-Ala-D-gamma-Glu-L-Lys-D-Ala-D-Ala) ⇌ MurAc(oyl-L-Ala-D-gamma-Glu-L-Lys-D-Ala-D-Ala)-diphospho- undecaprenol + UMP in the cytosol. Udpmurac(Oyl-L-Ala-D-Gamma-Glu-L-Lys-D-Ala-D-Ala):Undecaprenyl-Phosphate Phospho-N-Acetylmuramoyl-Pentapeptide-Transferase (EC 2.7.8.13), encoded by gvg:HMPREF0421_20471.
- UDP-N-acetylmuramoyl-L-alanyl-D-glutamyl-6-carboxy-L-lysyl-D-alanyl- D-alanine + Undecaprenylphosphate ⇌ Undecaprenyl-diphospho-N-acetylmuramoyl-L-alanyl-D-glutamyl-meso-2-6-diaminopimeloyl-D-alanyl-D-alanine + UMP in the cytosol. Udp-N-Acetylmuramoyl-L-Alanyl-Gamma-D-Glutamyl-Meso-2,6-Diaminopimeloyl-D-Alanyl-D-Alanine:Undecaprenyl-Phosphate Phospho-N-Acetylmuramoyl-Pentapeptide-Transferase (EC 2.7.8.13), encoded by gvg:HMPREF0421_20471.
- UDP-N-acetylglucosamine + Undecaprenyl-diphospho-N-acetylmuramoyl-L-alanyl-D-glutamyl-meso-2-6-diaminopimeloyl-D-alanyl-D-alanine ⇌ Undecaprenyl-diphospho-N-acetylmuramoyl--N-acetylglucosamine-L-ala-D-glu-meso-2-6-diaminopimeloyl-D-ala-D-ala + UDP in the cytosol. Udp-N-Acetyl-D-Glucosamine:Undecaprenyl-Diphospho-N-Acetylmuramoyl-L-Alanyl-Gamma-D-Glutamyl-Meso-2,6-Diaminopimeloyl-D-Alanyl-D-Alanine 4-Beta-N-Acetylglucosaminlytransferase (EC 2.4.1.227), encoded by gvg:HMPREF0421_20474 or lxy:O159_16300.
- UDP-N-acetylglucosamine + MurAc(oyl-L-Ala-D-gamma-Glu-L-Lys-D-Ala-D-Ala)-diphospho- undecaprenol ⇌ Undecaprenyl-diphospho-N-acetylmuramoyl-(N-acetylglucosamine)-L-alanyl-gamma-D-glutamyl-L-lysyl-D-alanyl-D-alanine + UDP in the cytosol. Udp-N-Acetyl-D-Glucosamine:N-Acetyl-Alpha-D-Muramyl(Oyl-L-Ala-Gamma-D-Glu-L-Lys-D-Ala-D-Ala)-Diphosphoundecaprenol 4-Beta-N-Acetylglucosaminlytransferase (EC 2.4.1.227), encoded by gvg:HMPREF0421_20474 or lxy:O159_16300.